AGORA2 Staphylococcus aureus A9719: Citric acid cycle
Organism: Staphylococcus aureus A9719
21 reactions and 21 genes.

- Citrate <=> cis-Aconitate + H2O in the cytosol. aconitase (half-reaction A, Citrate hydro-lyase) (EC 4.2.1.3), encoded by unknown gene and SAMG_RS10415.
- cis-Aconitate + H2O <=> Isocitrate in the cytosol. aconitase (half-reaction B, Isocitrate hydro-lyase) (EC 4.2.1.3), encoded by unknown gene and SAMG_RS10415.
- Isocitrate + NAD+ => 2-Oxoglutarate + CO2 + NADH in the cytosol. isocitrate dehydrogenase NAD irreversible, no gene assigned.
- CO2 + Reduced ferredoxin + Succinyl-CoA <=> 2-Oxoglutarate + CoA + Oxidized ferredoxin + H+ in the cytosol. 2-oxoglutarate synthase (rev) (EC 1.2.7.3), encoded by SAMG_RS15990 or SAMG_RS15985.
- 2-Oxoglutarate + H+ + Thiamine diphosphate => 3-Carboxy-1-hydroxypropyl-ThPP + CO2 in the cytosol. 2-oxoglutarate dehydrogenase (EC 1.2.4.2), encoded by 553588.3.875_12.peg or 553588.3.876_11.peg.
- 3-Carboxy-1-hydroxypropyl-ThPP + lipoamide <=> S-Succinyldihydrolipoamide + Thiamine diphosphate in the cytosol. 3-Carboxy-1-hydroxypropyl-ThPP:lipoamide (EC 1.2.4.2), encoded by 553588.3.875_12.peg or 553588.3.876_11.peg.
- Isocitrate + NADP+ => 2-Oxoglutarate + CO2 + NADPH in the cytosol. Isocitrate Dehydrogenase (NADP) (EC 1.1.1.42), encoded by 553588.3.2317_7.peg.
- Citrate + CoA + H+ <=> Acetyl-CoA + H2O + Oxaloacetate in the cytosol. Oxaloacetate synthase, reversible (EC 2.3.3.1, 2.3.3.3, 4.1.3.7), encoded by 553588.3.2316.peg.
- L-malate + NAD+ <=> H+ + NADH + Oxaloacetate in the cytosol. Malate Dehydrogenase (EC 1.1.1.299, 1.1.1.37), encoded by 553588.3.1554_38.peg.
- ATP + Oxaloacetate => ADP + CO2 + Phosphoenolpyruvate in the cytosol. phosphoenolpyruvate carboxykinase (EC 4.1.1.49), encoded by 553588.3.1025_20.peg.
- FADH2 + Ubiquinone-8 <=> FAD + Ubiquinol-8 in the cytosol. succinate dehyrdogenase (EC 1.3.99.1), encoded by (SAMG_RS16450 and SAMG_RS16455) or SAMG_RS16460.
- Fumarate + Ubiquinol-8 => Ubiquinone-8 + Succinate in the cytosol. fumarate reductase (EC 1.3.99.1), no gene assigned.
- FAD + Succinate <=> FADH2 + Fumarate in the cytosol. succinate dehydrogenase (EC 1.3.5.2), encoded by SAMG_RS16450 and SAMG_RS16460 and SAMG_RS16455.
- Fumarate + H2O <=> L-malate in the cytosol. Fumarase (EC 4.2.1.2), encoded by 553588.3.1090_36.peg.
- FAD + L-malate => FADH2 + Oxaloacetate in the cytosol. (S)-Malate:FAD oxidoreductase, irreversible, encoded by SAMG_RS19075 or SAMG_RS08410.
- L-malate + Ubiquinone-8 => Oxaloacetate + Ubiquinol-8 in the cytosol. Malate dehydrogenase (ubiquinone 8 as acceptor) (EC 1.1.5.4), encoded by 553588.3.2616_40.peg.
- L-malate + Menaquinone 8 => Menaquinol 8 + Oxaloacetate in the cytosol. Malate dehydrogenase (menaquinone 8 as acceptor) (EC 1.1.5.4), encoded by 553588.3.2616_40.peg.
- Ubiquinone-8 + Succinate => Fumarate + Ubiquinol-8 in the cytosol. succinate dehydrogenase (irreversible) (EC 1.3.5.2), encoded by 553588.3.2067_28.peg or 553588.3.2068_27.peg or 553588.3.2069_32.peg.
- Menaquinone 8 + Succinate => Fumarate + Menaquinol 8 in the cytosol. succinate dehydrogenase (irreversible) (menaquinone8), encoded by 553588.3.2067_28.peg or 553588.3.2068_27.peg or 553588.3.2069_32.peg.
- ATP + CoA + Succinate <=> ADP + phosphate + Succinyl-CoA in the cytosol. succinyl-CoA synthetase (ADP-forming) (EC 6.2.1.5), encoded by 553588.3.2019_20.peg or 553588.3.2020_21.peg.
- dihydrolipoamide + Succinyl-CoA => S-Succinyldihydrolipoamide + CoA in the cytosol. succinyl-CoA:enzyme N6-(dihydrolipoyl)lysine S-succinyltransferase, irreversible, encoded by 553588.3.875_12.peg or 553588.3.876_11.peg.